AGORA 1.03 Roseomonas mucosa ATCC BAA-692: Peptide metabolism
Organism: Roseomonas mucosa ATCC BAA-692
18 reactions and 4 genes.

1. Hydrolysis of L-alanyl-L-aspartate
   L-alanyl-L-aspartate + Water ⇌ L-alanine + L-aspartate(1-)  (cytosol)
   Genes: g.242544.CDS.722 or (g.242544.CDS.1898 or g.242544.CDS.1200) or g.242544.CDS.3492

2. Hydrolysis of L-alanyl-L-glutamine
   L-alanyl-L-glutamine + Water ⇌ L-alanine + L-glutamine  (cytosol)
   Genes: g.242544.CDS.722 or (g.242544.CDS.1200 or g.242544.CDS.1898) or g.242544.CDS.3492

3. Hydrolysis of L-alanyl-L-glutamate
   L-alanyl-L-glutamate + Water ⇌ L-alanine + L-glutamate(1-)  (cytosol)
   Genes: g.242544.CDS.722 or (g.242544.CDS.1200 or g.242544.CDS.1898) or g.242544.CDS.3492

4. Hydrolysis of L-alanylglycine
   L-alanylglycine + Water ⇌ L-alanine + Glycine  (cytosol)
   Genes: g.242544.CDS.722 or (g.242544.CDS.1898 or g.242544.CDS.1200) or g.242544.CDS.3492

5. Hydrolysis of L-alanyl-L-histidine
   L-alanyl-L-histidine + Water ⇌ L-alanine + L-histidine  (cytosol)
   Genes: g.242544.CDS.722 or (g.242544.CDS.1898 or g.242544.CDS.1200) or g.242544.CDS.3492

6. Hydrolysis of L-alanyl-L-leucine
   L-alanyl-L-leucine + Water ⇌ L-alanine + L-leucine  (cytosol)
   Genes: g.242544.CDS.722 or (g.242544.CDS.1898 or g.242544.CDS.1200) or g.242544.CDS.3492

7. Hydrolysis of L-alanyl-L-threonine
   L-alanyl-L-threonine + Water ⇌ L-alanine + L-threonine  (cytosol)
   Genes: g.242544.CDS.722 or (g.242544.CDS.1898 or g.242544.CDS.1200) or g.242544.CDS.3492

8. Hydrolysis of L-methionyl-L-alanine
   Water + L-methionyl-L-alanine ⇌ L-alanine + L-methionine  (cytosol)
   Genes: g.242544.CDS.722 or (g.242544.CDS.1200 or g.242544.CDS.1898) or g.242544.CDS.3492

9. Hydrolysis of Glycyl-L-methionine
   Glycyl-L-methionine + Water ⇌ Glycine + L-methionine  (cytosol)
   Genes: g.242544.CDS.722 or (g.242544.CDS.1200 or g.242544.CDS.1898) or g.242544.CDS.3492

10. Hydrolysis of Glycyl-L-asparagine
   Glycyl-L-asparagine + Water ⇌ L-asparagine + Glycine  (cytosol)
   Genes: g.242544.CDS.722 or (g.242544.CDS.1898 or g.242544.CDS.1200) or g.242544.CDS.3492

11. Hydrolysis of Glycyl-L-aspartate
   Glycyl-L-aspartate + Water ⇌ L-aspartate(1-) + Glycine  (cytosol)
   Genes: g.242544.CDS.722 or (g.242544.CDS.1898 or g.242544.CDS.1200) or g.242544.CDS.3492

12. Hydrolysis of Glycyl-L-glutamine
   Glycyl-L-glutamine + Water ⇌ L-glutamine + Glycine  (cytosol)
   Genes: g.242544.CDS.722 or (g.242544.CDS.1898 or g.242544.CDS.1200) or g.242544.CDS.3492

13. Hydrolysis of Glycyl-L-glutamate
   Glycyl-L-glutamate + Water ⇌ L-glutamate(1-) + Glycine  (cytosol)
   Genes: g.242544.CDS.722 or (g.242544.CDS.1898 or g.242544.CDS.1200) or g.242544.CDS.3492

14. Hydrolysis of Glycylleucine, EC 3.4.11.2
   Glycylleucine + Water ⇌ Glycine + L-leucine  (cytosol)
   Genes: g.242544.CDS.722 or (g.242544.CDS.1898 or g.242544.CDS.1200) or g.242544.CDS.3492

15. Hydrolysis of Glycylphenylalanine, EC 3.4.11.2, 3.4.13
   Glycylphenylalanine + Water ⇌ Glycine + L-phenylalanine  (cytosol)
   Genes: g.242544.CDS.722 or (g.242544.CDS.1200 or g.242544.CDS.1898) or g.242544.CDS.3492

16. Hydrolysis of Prolylglycine, EC 3.4.13.18
   Glycylproline + Water ⇌ Glycine + L-proline  (cytosol)
   Genes: g.242544.CDS.722 or (g.242544.CDS.1200 or g.242544.CDS.1898) or g.242544.CDS.3492

17. Hydrolysis of Glycyl-L-tyrosine
   Glycyl-L-tyrosine + Water ⇌ Glycine + L-tyrosine  (cytosol)
   Genes: g.242544.CDS.722 or (g.242544.CDS.1898 or g.242544.CDS.1200) or g.242544.CDS.3492

18. Gly-Cys aminopeptidase
   Gly-Cys + Water → L-cysteine + Glycine  (cytosol)
   Genes: g.242544.CDS.722 or (g.242544.CDS.1898 or g.242544.CDS.1200) or g.242544.CDS.3492

Genes: g.242544.CDS.722, g.242544.CDS.1898, g.242544.CDS.1200, g.242544.CDS.3492